A KEGG organism pathway
Organism: Delftia sp. HK171 (Prokaryotes > Bacteria > Betaproteobacteria > Delftia)
Projected from a reference pathway through KEGG orthologs, so not all of it need apply to this organism.

Reaction sequence 1:
(1) ADP => dADP. dADP + Thioredoxin disulfide + H2O <=> Thioredoxin + ADP (R02017, EC 1.17.4.1). Catalysed by ribonucleoside-diphosphate reductase alpha chain: BO996_05695, BO996_07545; ribonucleoside-diphosphate reductase beta chain: BO996_07540.
(2) dADP <=> dATP. ATP + dADP <=> ADP + dATP (R01137, EC 2.7.4.6). Catalysed by nucleoside-diphosphate kinase: BO996_23115.
(3) New starting compound: GDP => dGDP. dGDP + Thioredoxin disulfide + H2O <=> GDP + Thioredoxin (R02019, EC 1.17.4.1). Catalysed by ribonucleoside-diphosphate reductase alpha chain: BO996_05695, BO996_07545; ribonucleoside-diphosphate reductase beta chain: BO996_07540.
(4) dGDP <=> dGTP. ATP + dGDP <=> ADP + dGTP (R01857, EC 2.7.4.6). Catalysed by nucleoside-diphosphate kinase: BO996_23115.
(5) New starting compound: CDP => dCDP. dCDP + Thioredoxin disulfide + H2O <=> Thioredoxin + CDP (R02024, EC 1.17.4.1). Catalysed by ribonucleoside-diphosphate reductase alpha chain: BO996_05695, BO996_07545; ribonucleoside-diphosphate reductase beta chain: BO996_07540.
(6) dCDP <=> dCTP. ATP + dCDP <=> ADP + dCTP (R02326, EC 2.7.4.6). Catalysed by nucleoside-diphosphate kinase: BO996_23115.
(7) New starting compound: UDP <=> dUDP. dUDP + Thioredoxin disulfide + H2O <=> Thioredoxin + UDP (R02018, EC 1.17.4.1). Catalysed by ribonucleoside-diphosphate reductase alpha chain: BO996_05695, BO996_07545; ribonucleoside-diphosphate reductase beta chain: BO996_07540.
(8) dUDP <=> dUTP. ATP + dUDP <=> ADP + dUTP (R02331, EC 2.7.4.6). Catalysed by nucleoside-diphosphate kinase: BO996_23115.

Reaction sequence 2:
(1) UDP <=> dUDP. Reaction R02018 (BO996_05695, BO996_07545, BO996_07540), as in step 7 of reaction sequence 1.
(2) dUDP <=> dUTP. Reaction R02331 (BO996_23115), as in step 8 of reaction sequence 1.
(3) dUTP => dUMP. dUTP + H2O <=> dUMP + Diphosphate (R02100, EC 3.6.1.23). Catalysed by dUTP diphosphatase: BO996_23520.
(4) dUMP => dTMP. dUMP + 5,10-Methylenetetrahydrofolate <=> Dihydrofolate + dTMP (R02101, EC 2.1.1.45). Catalysed by thymidylate synthase: BO996_22815.
(5) dTMP => dTDP. ATP + dTMP <=> ADP + dTDP (R02094, EC 2.7.4.9). Catalysed by dTMP kinase: BO996_15535.
(6) dTDP <=> dTTP. ATP + dTDP <=> ADP + dTTP (R02093, EC 2.7.4.6). Catalysed by nucleoside-diphosphate kinase: BO996_23115.

Reaction sequence 3:
(1) IMP => Xanthosine 5'-phosphate. IMP + NAD+ + H2O <=> Xanthosine 5'-phosphate + NADH + H+ (R01130, EC 1.1.1.205). Catalysed by IMP dehydrogenase: BO996_13845.
(2) Xanthosine 5'-phosphate => GMP. ATP + Xanthosine 5'-phosphate + Ammonia <=> AMP + Diphosphate + GMP (R01230, EC 6.3.5.2). Catalysed by GMP synthase (glutamine-hydrolysing): BO996_13870, BO996_14725, BO996_16905. Alternatively: ATP + Xanthosine 5'-phosphate + L-Glutamine + H2O <=> AMP + Diphosphate + GMP + L-Glutamate (R01231, EC 6.3.5.2). Catalysed by GMP synthase (glutamine-hydrolysing): BO996_13870, BO996_14725, BO996_16905.
(3) GMP <=> GDP. ATP + GMP <=> ADP + GDP (R00332, EC 2.7.4.8). Catalysed by guanylate kinase: BO996_09400.
(4) GDP <=> GTP. ATP + GDP <=> ADP + GTP (R00330, EC 2.7.4.6). Catalysed by nucleoside-diphosphate kinase: BO996_23115.

Reaction sequence 4:
(1) UMP <=> UDP. ATP + UMP <=> ADP + UDP (R00158, EC 2.7.4.22). Catalysed by uridylate kinase: BO996_22675.
(2) UDP <=> UTP. ATP + UDP <=> ADP + UTP (R00156, EC 2.7.4.6). Catalysed by nucleoside-diphosphate kinase: BO996_23115.
(3) UTP => CTP. ATP + UTP + Ammonia <=> ADP + Orthophosphate + CTP (R00571, EC 6.3.4.2). Catalysed by CTP synthase: BO996_23535. Alternatively: ATP + UTP + L-Glutamine + H2O <=> ADP + Orthophosphate + CTP + L-Glutamate (R00573, EC 6.3.4.2). Catalysed by CTP synthase: BO996_23535.
(4) CTP <=> CDP. ATP + CDP <=> ADP + CTP (R00570, EC 2.7.4.6). Catalysed by nucleoside-diphosphate kinase: BO996_23115.

Reaction sequence 5 (genes listed for only part of it):
(1) AMP => IMP. Reaction R00181. No gene is listed for this step.
(2) IMP => Inosine. IMP + H2O <=> Inosine + Orthophosphate (R01126, EC 3.1.3.5). Catalysed by 5'-nucleotidase: BO996_26680; 5'/3'-nucleotidase: BO996_23145; 5'-nucleotidase / UDP-sugar diphosphatase: BO996_26785.
(3) From the substrate of step 1: AMP => Adenosine. AMP + H2O <=> Adenosine + Orthophosphate (R00183, EC 3.1.3.5). Catalysed by 5'-nucleotidase: BO996_26680; 5'/3'-nucleotidase: BO996_23145; 5'-nucleotidase / UDP-sugar diphosphatase: BO996_26785.
(4) Adenosine => Inosine. Adenosine + H2O <=> Inosine + Ammonia (R01560, EC 3.5.4.4). Catalysed by purine-nucleoside/S-methyl-5'-thioadenosine phosphorylase / adenosine deaminase: BO996_16275.
(5) Inosine <=> Hypoxanthine. Inosine + Orthophosphate <=> Hypoxanthine + alpha-D-Ribose 1-phosphate (R01863, EC 2.4.2.1). Catalysed by purine-nucleoside/S-methyl-5'-thioadenosine phosphorylase / adenosine deaminase: BO996_16275; purine/pyrimidine-nucleoside phosphorylase: BO996_21775.
(6) Hypoxanthine => Xanthine. Hypoxanthine + NAD+ + H2O <=> Xanthine + NADH + H+ (R01768, EC 1.17.1.4). Catalysed by xanthine dehydrogenase YagR molybdenum-binding subunit: BO996_17350; xanthine dehydrogenase YagS FAD-binding subunit: BO996_17355; xanthine dehydrogenase small subunit: BO996_27750; xanthine dehydrogenase large subunit: BO996_27745; xanthine dehydrogenase YagT iron-sulfur-binding subunit: BO996_17360.
(7) Xanthine => Urate. Xanthine + NAD+ + H2O <=> Urate + NADH + H+ (R02103, EC 1.17.1.4). Catalysed by xanthine dehydrogenase YagR molybdenum-binding subunit: BO996_17350; xanthine dehydrogenase YagS FAD-binding subunit: BO996_17355; xanthine dehydrogenase small subunit: BO996_27750; xanthine dehydrogenase large subunit: BO996_27745; xanthine dehydrogenase YagT iron-sulfur-binding subunit: BO996_17360.

Reaction sequence 6:
(1) IMP => N6-(1,2-Dicarboxyethyl)-AMP. GTP + IMP + L-Aspartate <=> GDP + Orthophosphate + N6-(1,2-Dicarboxyethyl)-AMP (R01135, EC 6.3.4.4). Catalysed by adenylosuccinate synthase: BO996_23045.
(2) N6-(1,2-Dicarboxyethyl)-AMP => AMP. N6-(1,2-Dicarboxyethyl)-AMP <=> Fumarate + AMP (R01083, EC 4.3.2.2). Catalysed by adenylosuccinate lyase: BO996_04330.
(3) AMP <=> ADP. ATP + AMP <=> 2 ADP (R00127, EC 2.7.4.3). Catalysed by adenylate kinase: BO996_16105.
(4) ADP <=> ATP. ATP + NDP <=> ADP + Nucleoside triphosphate (R00331, EC 2.7.4.6). Catalysed by nucleoside-diphosphate kinase: BO996_23115.

Reaction sequence 7:
(1) GMP => Guanosine. GMP + H2O <=> Guanosine + Orthophosphate (R01227, EC 3.1.3.5). Catalysed by 5'-nucleotidase: BO996_26680; 5'/3'-nucleotidase: BO996_23145; 5'-nucleotidase / UDP-sugar diphosphatase: BO996_26785.
(2) Guanosine <=> Guanine. Guanosine + Orthophosphate <=> Guanine + alpha-D-Ribose 1-phosphate (R02147, EC 2.4.2.1). Catalysed by purine-nucleoside/S-methyl-5'-thioadenosine phosphorylase / adenosine deaminase: BO996_16275; purine/pyrimidine-nucleoside phosphorylase: BO996_21775.
(3) Guanine => Xanthine. Guanine + H2O <=> Xanthine + Ammonia (R01676, EC 3.5.4.3). Catalysed by guanine deaminase: BO996_09985, BO996_11795.
(4) Xanthine => Urate. Reaction R02103 (BO996_17350, BO996_17355, BO996_27750, BO996_27745, BO996_17360), as in step 7 of reaction sequence 5.

Further reactions:
AMP => Adenine. AMP + H2O <=> Adenine + D-Ribose 5-phosphate (R00182, EC 3.2.2.4). Catalysed by AMP nucleosidase: BO996_06130.
Adenine <=> AMP. AMP + Diphosphate <=> Adenine + 5-Phospho-alpha-D-ribose 1-diphosphate (R00190, EC 2.4.2.7). Catalysed by adenine phosphoribosyltransferase: BO996_03025.
Adenine => Hypoxanthine. Adenine + H2O <=> Hypoxanthine + Ammonia (R01244, EC 3.5.4.2). Catalysed by adenine deaminase: BO996_09970.
GMP => IMP. IMP + Ammonia + NADP+ <=> GMP + NADPH + H+ (R01134, EC 1.7.1.7). Catalysed by GMP reductase: BO996_24745.
dGTP => Deoxyguanosine. dGTP + H2O <=> Deoxyguanosine + Triphosphate (R01856, EC 3.1.5.1). Catalysed by dGTPase: BO996_25950.
dGMP => Deoxyguanosine. dGMP + H2O <=> Deoxyguanosine + Orthophosphate (R01968, EC 3.1.3.5). Catalysed by 5'-nucleotidase: BO996_26680; 5'/3'-nucleotidase: BO996_23145; 5'-nucleotidase / UDP-sugar diphosphatase: BO996_26785.
dGMP <=> dGDP. ATP + dGMP <=> ADP + dGDP (R02090, EC 2.7.4.8). Catalysed by guanylate kinase: BO996_09400.
Cytosine => Uracil. Cytosine + H2O <=> Uracil + Ammonia (R00974, EC 3.5.4.1). Catalysed by cytosine/creatinine deaminase: BO996_22970.
Uracil => UMP. UMP + Diphosphate <=> Uracil + 5-Phospho-alpha-D-ribose 1-diphosphate (R00966, EC 2.4.2.9). Catalysed by uracil phosphoribosyltransferase: BO996_15915; pyrimidine operon attenuation protein / uracil phosphoribosyltransferase: BO996_07920.
UMP => Uridine. UMP + H2O <=> Uridine + Orthophosphate (R00963, EC 3.1.3.5). Catalysed by 5'-nucleotidase: BO996_26680; 5'/3'-nucleotidase: BO996_23145; 5'-nucleotidase / UDP-sugar diphosphatase: BO996_26785.
Uridine <=> Uracil. Uridine + Orthophosphate <=> Uracil + alpha-D-Ribose 1-phosphate (R01876, EC 2.4.2.2). Catalysed by purine/pyrimidine-nucleoside phosphorylase: BO996_21775.
CMP => Cytidine. CMP + H2O <=> Cytidine + Orthophosphate (R00511, EC 3.1.3.5). Catalysed by 5'-nucleotidase: BO996_26680; 5'/3'-nucleotidase: BO996_23145; 5'-nucleotidase / UDP-sugar diphosphatase: BO996_26785.
Cytidine <=> Cytosine. Cytidine + Orthophosphate <=> Cytosine + alpha-D-Ribose 1-phosphate (R02296, EC 2.4.2.2). Catalysed by purine/pyrimidine-nucleoside phosphorylase: BO996_21775.
dCTP => dCMP. dCTP + H2O <=> dCMP + Diphosphate (R01668, EC 3.6.1.12). Catalysed by dCTP diphosphatase: BO996_13880.
dUMP => dUDP. ATP + dUMP <=> ADP + dUDP (R02098, EC 2.7.4.9). Catalysed by dTMP kinase: BO996_15535.
dUMP => Deoxyuridine. dUMP + H2O <=> Deoxyuridine + Orthophosphate (R02102, EC 3.1.3.5). Catalysed by 5'-nucleotidase: BO996_26680; 5'/3'-nucleotidase: BO996_23145; 5'-nucleotidase / UDP-sugar diphosphatase: BO996_26785.
dCMP => Deoxycytidine. dCMP + H2O <=> Deoxycytidine + Orthophosphate (R01664, EC 3.1.3.5). Catalysed by 5'-nucleotidase: BO996_26680; 5'/3'-nucleotidase: BO996_23145; 5'-nucleotidase / UDP-sugar diphosphatase: BO996_26785.
dCTP => dUTP. dCTP + H2O <=> dUTP + Ammonia (R02325, EC 3.5.4.13). Catalysed by dCTP deaminase: BO996_09990.
dTMP => Thymidine. dTMP + H2O <=> Thymidine + Orthophosphate (R01569, EC 3.1.3.5). Catalysed by 5'-nucleotidase: BO996_26680; 5'/3'-nucleotidase: BO996_23145; 5'-nucleotidase / UDP-sugar diphosphatase: BO996_26785.
Thymidine <=> Thymine. Thymidine + Orthophosphate <=> Thymine + 2-Deoxy-D-ribose 1-phosphate (R01570, EC 2.4.2.2). Catalysed by purine/pyrimidine-nucleoside phosphorylase: BO996_21775.
dTTP => dTMP. dTTP + H2O <=> dTMP + Diphosphate (R11323, EC 3.6.1.-). Catalysed by nucleoside triphosphate pyrophosphatase: BO996_15955.
Adenosine <=> AMP. ATP + Adenosine <=> ADP + AMP (R00185, EC 2.7.1.20). Catalysed by adenosine kinase: BO996_07530.
Adenosine <=> Adenine. Adenosine + Orthophosphate <=> Adenine + alpha-D-Ribose 1-phosphate (R01561, EC 2.4.2.1). Catalysed by purine-nucleoside/S-methyl-5'-thioadenosine phosphorylase / adenosine deaminase: BO996_16275; purine/pyrimidine-nucleoside phosphorylase: BO996_21775.
Xanthosine 5'-phosphate => Xanthosine. Xanthosine 5'-phosphate + H2O <=> Xanthosine + Orthophosphate (R02719, EC 3.1.3.5). Catalysed by 5'-nucleotidase: BO996_26680; 5'/3'-nucleotidase: BO996_23145; 5'-nucleotidase / UDP-sugar diphosphatase: BO996_26785.
Xanthosine <=> Xanthine. Xanthosine + Orthophosphate <=> Xanthine + alpha-D-Ribose 1-phosphate (R02297, EC 2.4.2.1). Catalysed by purine/pyrimidine-nucleoside phosphorylase: BO996_21775.
UTP => UMP. UTP + H2O <=> UMP + Diphosphate (R00662, EC 3.6.1.-). Catalysed by nucleoside triphosphate pyrophosphatase: BO996_15955; UTP pyrophosphatase: BO996_12585.
CTP => CMP. CTP + H2O <=> CMP + Diphosphate (R00515, EC 3.6.1.-). Catalysed by nucleoside triphosphate pyrophosphatase: BO996_15955.
XTP => Xanthosine 5'-phosphate. XTP + H2O <=> Xanthosine 5'-phosphate + Diphosphate (R02720, EC 3.6.1.66). Catalysed by XTP/dITP diphosphohydrolase: BO996_09420.
dIDP <=> dITP. ATP + dIDP <=> ADP + dITP (R03530, EC 2.7.4.6). Catalysed by nucleoside-diphosphate kinase: BO996_23115.
dITP => 2'-Deoxyinosine 5'-phosphate. dITP + H2O <=> 2'-Deoxyinosine 5'-phosphate + Diphosphate (R03531, EC 3.6.1.66). Catalysed by XTP/dITP diphosphohydrolase: BO996_09420.
2'-Deoxyinosine 5'-phosphate => Deoxyinosine. 2'-Deoxyinosine 5'-phosphate + H2O <=> Deoxyinosine + Orthophosphate (R12958, EC 3.1.3.5). Catalysed by 5'-nucleotidase: BO996_26680; 5'/3'-nucleotidase: BO996_23145; 5'-nucleotidase / UDP-sugar diphosphatase: BO996_26785.
IDP <=> ITP. ATP + IDP <=> ADP + ITP (R00722, EC 2.7.4.6). Catalysed by nucleoside-diphosphate kinase: BO996_23115.
dAMP <=> dADP. ATP + dAMP <=> ADP + dADP (R01547, EC 2.7.4.3). Catalysed by adenylate kinase: BO996_16105.
dAMP => Deoxyadenosine. dAMP + H2O <=> Deoxyadenosine + Orthophosphate (R02088, EC 3.1.3.5). Catalysed by 5'-nucleotidase: BO996_26680; 5'/3'-nucleotidase: BO996_23145; 5'-nucleotidase / UDP-sugar diphosphatase: BO996_26785.

Name of this pathway: Nucleotide metabolism - Delftia sp. HK171
KEGG pathway dhk01232
Class: Pathway map

Modules complete in this genome:
Adenine ribonucleotide biosynthesis, IMP => ADP,ATP (M00049)
Guanine ribonucleotide biosynthesis, IMP => GDP,GTP (M00050)
Pyrimidine ribonucleotide biosynthesis, UMP => UDP/UTP,CDP/CTP (M00052)
Deoxyribonucleotide biosynthesis, ADP/GDP/CDP/UDP => dATP/dGTP/dCTP/dUTP (M00053)
Pyrimidine deoxyribonucleotide biosynthesis, UDP => dTTP (M00938)
Guanine ribonucleotide degradation, GMP => Urate (M00959)
Adenine ribonucleotide degradation, AMP => Urate (M00958)
